Terpenoid backbone biosynthesis in an organism or community that the file does not name
Subsystem of SRR9206504.asm1 (Gibbons-Lab/2021_microbiome_course_data), a genome-scale metabolic model of an organism or community that the file does not name. It holds 3 reactions and 3 genes.
The model file names no subsystems; reactions are grouped by the subsystem or pathway that their identifiers have in BiGG, VMH, KEGG or MetaCyc, so a group may be only a fragment of its pathway.

1. Geranylgeranyltranstransferase, EC 2.5.1.81
   Geranylgeranyl diphosphate + Isopentenyl diphosphate → All trans Pentaprenyl diphosphate + Diphosphate  (cytosol)
   Genes: k141_33_124 or k141_66_10

2. Trans pentaprenyltranstransferase, EC 2.5.1.-
   Isopentenyl diphosphate + All trans Pentaprenyl diphosphate → All trans Hexaprenyl diphosphate + Diphosphate  (cytosol)
   Genes: k141_66_10

3. 2C-methyl-D-erythritol 2,4 cyclodiphosphate dehydratase
   2-C-methyl-D-erythritol 2,4-cyclodiphosphate + NADPH → 1-hydroxy-2-methyl-2-(E)-butenyl 4-diphosphate + H2O + NADP+  (cytosol)
   Genes: k141_11_78